Glycerolipid metabolism in Gardnerella vaginalis 0288E
Subsystem of 698952.3 (emmamglass/bacterialvaginosis_interactions), a genome-scale metabolic model of Gardnerella vaginalis 0288E. It holds 7 reactions and 9 genes.
The model file names no subsystems; reactions are grouped by the subsystem or pathway that their identifiers have in BiGG, VMH, KEGG or MetaCyc, so a group may be only a fragment of its pathway.
The model names genes by KEGG entries, such as goq:ACH46_11765. These are probably homologs, not this organism's own genes.

reaction | equation | compartment | EC | gene rule | PMID
rxn00610_c: Sn-Glycerol-3-Phosphate Phosphohydrolase | Glycerol-3-phosphate + H2O => Glycerol + Phosphate | cytosol | 3.1.3.21 | goq:ACH46_11765 or gvg:HMPREF0421_20592 | -
rxn15469_c: Digalactosyl-diacylglycerol galactohydrolase | 2,3-Di-O-acyl-1-O-(6-O-alpha-D-galactosyl-beta-D-galactosyl)-D- glycerol + H2O <=> MGDG + alpha-D-Galactose | cytosol | 3.2.1.22 | bcor:BCOR_0138 | -
rxn06850_c: Phosphatidylglycerol:Membrane-Derived-Oligosaccharide-D-Glucose Glycerophosphotransferase | Diglucosyl-diacylglycerol + Phosphatidylglycerol <=> Glycerophosphoglycoglycerolipid + 1,2-Diacyl-sn-glycerol | cytosol | 2.7.8.20 | ctet:BN906_02139 | -
rxn06139_c: ATP:1,2-diacylglycerol 3-phosphotransferase | 1,2-Diacyl-sn-glycerol + ATP <=> 1,2-diacyl-sn-glycerol 3-phosphate + ADP + H+ | cytosol | 2.7.1.107 | apr:Apre_0330 or bdn:BBDE_0462 | -
rxn06219_c: UDPglucose:1,2-diacylglycerol 3-D-glucosyltransferase | UDP-glucose + 1,2-Diacyl-sn-glycerol <=> Glcbeta1->3acyl2Gro + UDP | cytosol | 2.4.1.157, 2.4.1.336 | gvg:HMPREF0421_20434 or mpz:Marpi_0366 | -
rxn15536_c: Diacylglycerol Acylhydrolase | H2O + 1,2-Diacyl-sn-glycerol <=> Glyceride + Carboxylic acid + H+ | cytosol | 3.1.1.3, 3.1.1.79 | pbw:D172_005850 | -
rxn15315_c: Triacylglycerol acylhydrolase | Triglyceride + H2O <=> 1,2-Diacyl-sn-glycerol + Fatty acid + H+ | cytosol | 3.1.1.3 | pbw:D172_005850 | -

Genes: goq:ACH46_11765, gvg:HMPREF0421_20592, apr:Apre_0330, bdn:BBDE_0462, gvg:HMPREF0421_20434, mpz:Marpi_0366, bcor:BCOR_0138, ctet:BN906_02139, pbw:D172_005850